EMBL GEMs Acinetobacter johnsonii XBB1: Transport
Organism: Acinetobacter johnsonii XBB1
61 reactions and 47 genes.
The model file names no subsystems; reactions are grouped by the subsystem or pathway that their identifiers have in BiGG, VMH, KEGG or MetaCyc, so a group may be only a fragment of its pathway.

1. 2 Phosphoglycolate transport inout via proton symport (2PGLYCt6)
   H+ [extracellular space] + 2-Phosphoglycolate [extracellular space] <=> 2-Phosphoglycolate [cytosol] + H+ [cytosol]

2. Agmatine/putrescine antiporter (periplasm) (AGMPTRCtpp)
   Putrescine [cytosol] + Agmatine [periplasm] <=> Agmatine [cytosol] + Putrescine [periplasm]
   Genes: WP_004981288.1 or WP_004981955.1

3. L-arabinose transport via proton symport (ARBt2r)
   L-Arabinose [extracellular space] + H+ [extracellular space] <=> L-Arabinose [cytosol] + H+ [cytosol]

4. L asparagine reversible transport via proton symport (ASNt2r)
   L-Asparagine [extracellular space] + H+ [extracellular space] <=> L-Asparagine [cytosol] + H+ [cytosol]

5. L aspartate reversible transport via proton symport (ASPt2r)
   L-Aspartate [extracellular space] + H+ [extracellular space] <=> L-Aspartate [cytosol] + H+ [cytosol]
   Genes: WP_058951578.1

6. R R  butanediol transport (BTDt_RR)
   R R 2 3 Butanediol [cytosol] <=> R R 2 3 Butanediol [extracellular space]

7. Butanesulfonate transport via ABC system (BUTSabc)
   ATP [cytosol] + H2O [cytosol] + Butanesulfonate [extracellular space] => ADP [cytosol] + H+ [cytosol] + Phosphate [cytosol] + Butanesulfonate [cytosol]

8. Cadminum transport out via antiport (CD2t4)
   Cadmium [cytosol] + H+ [extracellular space] + Potassium [extracellular space] => H+ [cytosol] + Potassium [cytosol] + Cadmium [extracellular space]
   Genes: WP_004693172.1

9. Citrate transport in via Mn complex (CITt11)
   Citrate [extracellular space] + H+ [extracellular space] + Mn2+ [extracellular space] => Citrate [cytosol] + H+ [cytosol] + Mn2+ [cytosol]

10. Cobalt (Co+2) transport via diffusion (extracellular to cytoplasm) (COBALTt5)
   Co2+ [cytosol] <=> Co2+ [extracellular space]
   Genes: WP_002118270.1

11. L-carnitine transport via ABC system (CRNabc)
   ATP [cytosol] + H2O [cytosol] + L-Carnitine [extracellular space] => ADP [cytosol] + L-Carnitine [cytosol] + H+ [cytosol] + Phosphate [cytosol]

12. Chromate transport out via proton antiport (CRO4t3)
   H+ [extracellular space] + Chromate [cytosol] => H+ [cytosol] + Chromate [extracellular space]
   Genes: WP_005399447.1 or WP_010326539.1

13. Copper export via ATPase (Cut1), EC 3.6.3.4
   ATP [cytosol] + Cu2+ [cytosol] + H2O [cytosol] => ADP [cytosol] + H+ [cytosol] + Phosphate [cytosol] + Cu2+ [extracellular space]
   Genes: WP_058951568.1

14. Diacetyl transport out via proton antiport (DACTt3)
   H+ [extracellular space] + Diacetyl [cytosol] => H+ [cytosol] + Diacetyl [extracellular space]

15. D-alanine transport via proton symport (DALAt2r)
   D-Alanine [extracellular space] + H+ [extracellular space] <=> D-Alanine [cytosol] + H+ [cytosol]
   Genes: WP_005400491.1 or WP_010327231.1 or WP_058869176.1

16. D-serine transport via proton symport (DSERt2)
   H+ [extracellular space] + D-Serine [extracellular space] <=> H+ [cytosol] + D-Serine [cytosol]
   Genes: WP_005400491.1 or WP_010327231.1

17. Ethanolamine transport inout via proton symport (ETHAt6)
   Ethanolamine [extracellular space] + H+ [extracellular space] => Ethanolamine [cytosol] + H+ [cytosol]
   Genes: WP_058951849.1

18. Ethanesulfonate transport via ABC system (ETHSabc)
   ATP [cytosol] + H2O [cytosol] + Ethanesulfonate [extracellular space] => ADP [cytosol] + H+ [cytosol] + Phosphate [cytosol] + Ethanesulfonate [cytosol]

19. Iron (II) transport via ABC system (FE2abc)
   ATP [cytosol] + H2O [cytosol] + Fe2+ [extracellular space] => ADP [cytosol] + Fe2+ [cytosol] + H+ [cytosol] + Phosphate [cytosol]
   Genes: WP_010325704.1

20. Ferric iron uptake, plasma membrane (FE3t)
   Fe3+ [extracellular space] => Fe3+ [cytosol]
   Genes: WP_010325986.1

21. Iron  III  dicitrate transport via ABC system (FEDCabc)
   ATP [cytosol] + H2O [cytosol] + 2 Citrate [extracellular space] + Fe3+ [extracellular space] => ADP [cytosol] + 2 Citrate [cytosol] + Fe3+ [cytosol] + H+ [cytosol] + Phosphate [cytosol]
   Genes: WP_058952210.1

22. D-fructose transport via PEP:Pyr PTS (FRUpts)
   Phosphoenolpyruvate [cytosol] + D-Fructose [extracellular space] => D-Fructose 1-phosphate [cytosol] + Pyruvate [cytosol]
   Genes: WP_058952403.1 and WP_058952546.1

23. D galactose transport in via proton symport (GALt2)
   D-Galactose [extracellular space] + H+ [extracellular space] => D-Galactose [cytosol] + H+ [cytosol]

24. L-glutamate transport via ABC system (GLUabc), EC 3.6.3.21
   ATP [cytosol] + H2O [cytosol] + L-Glutamate [extracellular space] => ADP [cytosol] + L-Glutamate [cytosol] + H+ [cytosol] + Phosphate [cytosol]
   Genes: WP_010325854.1 and WP_010326531.1

25. L glutamate transport via proton symport  reversible (GLUt2r)
   L-Glutamate [extracellular space] + H+ [extracellular space] <=> L-Glutamate [cytosol] + H+ [cytosol]
   Genes: WP_058951578.1 or WP_058952121.1

26. Na+/glutamate symport (GLUt4)
   L-Glutamate [extracellular space] + Sodium [extracellular space] => L-Glutamate [cytosol] + Sodium [cytosol]
   Genes: WP_058951578.1 or WP_058951829.1 or WP_058952121.1

27. Glycine betaine transport via proton symport, reversible (GLYBt2r)
   Glycine betaine [extracellular space] + H+ [extracellular space] <=> Glycine betaine [cytosol] + H+ [cytosol]

28. Hexadecanoate transport via proton symport (HDCAt2pp)
   H+ [periplasm] + Hexadecanoate (n-C16:0) [periplasm] => H+ [cytosol] + Hexadecanoate (n-C16:0) [cytosol]
   Genes: WP_017396973.1

29. Hexanesulfonate transport via ABC system (HEXSabc)
   ATP [cytosol] + H2O [cytosol] + Hexanesulfonate [extracellular space] => ADP [cytosol] + H+ [cytosol] + Phosphate [cytosol] + Hexanesulfonate [cytosol]

30. L-histidine transport via ABC system (HISabc), EC 3.6.3.21
   ATP [cytosol] + H2O [cytosol] + L-Histidine [extracellular space] => ADP [cytosol] + H+ [cytosol] + L-Histidine [cytosol] + Phosphate [cytosol]
   Genes: WP_004691820.1 and WP_004691821.1 and WP_005401456.1 and WP_005401457.1

31. L histidine reversible transport via proton symport (HISt2r)
   H+ [extracellular space] + L-Histidine [extracellular space] <=> H+ [cytosol] + L-Histidine [cytosol]
   Genes: WP_004981288.1 or WP_010326366.1 or WP_058952081.1

32. L isoleucine reversible transport via proton symport (ILEt2r)
   H+ [extracellular space] + L-Isoleucine [extracellular space] <=> H+ [cytosol] + L-Isoleucine [cytosol]
   Genes: WP_058951725.1

33. Isethionate transport via ABC system (ISTNTabc)
   ATP [cytosol] + H2O [cytosol] + Isethionate [extracellular space] => ADP [cytosol] + H+ [cytosol] + Phosphate [cytosol] + Isethionate [cytosol]

34. Potassium transport via uniport (facilitated diffusion) (Kt1)
   Potassium [extracellular space] => Potassium [cytosol]
   Genes: WP_058951854.1

35. L leucine reversible transport via proton symport (LEUt2r)
   H+ [extracellular space] + L-Leucine [extracellular space] <=> H+ [cytosol] + L-Leucine [cytosol]
   Genes: WP_058951725.1

36. L-leucine transport in via sodium symport (LEUt4rpp)
   L-Leucine [periplasm] + Sodium [periplasm] <=> L-Leucine [cytosol] + Sodium [cytosol]
   Genes: WP_058951725.1

37. L lysine transport out via proton antiport reversible (LYSt3r)
   L-Lysine [cytosol] + H+ [extracellular space] => H+ [cytosol] + L-Lysine [extracellular space]
   Genes: WP_010327224.1

38. L-methionine transport via ABC system (METabc)
   ATP [cytosol] + H2O [cytosol] + L-Methionine [extracellular space] => ADP [cytosol] + H+ [cytosol] + L-Methionine [cytosol] + Phosphate [cytosol]
   Genes: (WP_010326583.1 and WP_010326585.1 and WP_010327054.1) or (WP_010326583.1 and WP_010327053.1 and WP_010327054.1)

39. L methionine S oxide transport via ABC system (METSabc)
   ATP [cytosol] + H2O [cytosol] + L Methionine S oxide [extracellular space] => ADP [cytosol] + H+ [cytosol] + Phosphate [cytosol] + L Methionine S oxide [cytosol]
   Genes: WP_010326583.1 and WP_010327053.1 and WP_010327054.1

40. L methionine R oxide transport via ABC system (METSRabc)
   ATP [cytosol] + H2O [cytosol] + L methionine R oxide [extracellular space] => ADP [cytosol] + H+ [cytosol] + Phosphate [cytosol] + L methionine R oxide [cytosol]
   Genes: WP_010326583.1 and WP_010327053.1 and WP_010327054.1

41. Magnesium transport in/out via permease (no H+) (MGt5)
   Magnesium [extracellular space] => Magnesium [cytosol]
   Genes: WP_002118270.1 or WP_004978806.1

42. Sodium proton antiporter (H:NA is 2) (NAt3_2)
   Sodium [cytosol] + 2 H+ [extracellular space] => 2 H+ [cytosol] + Sodium [extracellular space]
   Genes: WP_004978663.1

43. Nickel transport via ABC system (NIabc), EC 3.6.3.24
   ATP [cytosol] + H2O [cytosol] + Nickel [extracellular space] => ADP [cytosol] + H+ [cytosol] + Nickel [cytosol] + Phosphate [cytosol]

44. O-antigen unit (O5) translocase (OAO5t3pp)
   H+ [periplasm] + Undecaprenyl diphosphate galactose-rhamnose-mannose-abequose-acetyl [cytosol] => H+ [cytosol] + Undecaprenyl diphosphate galactose-rhamnose-mannose-abequose-acetyl [periplasm]

45. O-antigen unit (O5) translocase (OAO5t3ex)
   Undecaprenyl diphosphate galactose-rhamnose-mannose-abequose-acetyl [periplasm] => Undecaprenyl diphosphate galactose-rhamnose-mannose-abequose-acetyl [extracellular space]

46. Octadecanoate transport via proton symport (OCDCAt2pp)
   H+ [periplasm] + Octadecanoate (n-C18:0) [periplasm] => H+ [cytosol] + Octadecanoate (n-C18:0) [cytosol]
   Genes: WP_010325959.1

47. Octadecenoate transport via proton symport (OCDCEAt2pp)
   H+ [periplasm] + Octadecenoate (n-C18:1) [periplasm] => H+ [cytosol] + Octadecenoate (n-C18:1) [cytosol]
   Genes: WP_010325959.1

48. L phenylalanine reversible transport via proton symport (PHEt2r)
   H+ [extracellular space] + L-Phenylalanine [extracellular space] <=> H+ [cytosol] + L-Phenylalanine [cytosol]
   Genes: WP_004981288.1

49. Phosphate transport via ABC system (PIabc), EC 3.6.3.27
   ATP [cytosol] + H2O [cytosol] + Phosphate [extracellular space] => ADP [cytosol] + H+ [cytosol] + 2 Phosphate [cytosol]
   Genes: WP_058952073.1 or (WP_004693599.1 and WP_058952073.1 and WP_058952074.1 and WP_058952075.1)

50. SKMt2
   H+ [extracellular space] + Shikimate [extracellular space] <=> H+ [cytosol] + Shikimate [cytosol]
   Genes: WP_010327453.1

51. Sulfate transport in via proton symport (SO4t2)
   H+ [extracellular space] + Sulfate [extracellular space] => H+ [cytosol] + Sulfate [cytosol]
   Genes: WP_005146104.1 or WP_010326652.1

52. Sulfur diffusion (St)
   Sulfur [extracellular space] <=> Sulfur [cytosol]
   Genes: none (spontaneous)

53. Sulfoacetate transport via ABC system (SULAabc)
   ATP [cytosol] + H2O [cytosol] + Sulfoacetate [extracellular space] => ADP [cytosol] + H+ [cytosol] + Phosphate [cytosol] + Sulfoacetate [cytosol]

54. Sulfate transport via ABC system (SULabc), EC 3.6.3.25
   ATP [cytosol] + H2O [cytosol] + Sulfate [extracellular space] => ADP [cytosol] + H+ [cytosol] + Phosphate [cytosol] + Sulfate [cytosol]
   Genes: WP_010326652.1

55. L tryptophan reversible transport via proton symport (TRPt2r)
   H+ [extracellular space] + L-Tryptophan [extracellular space] <=> H+ [cytosol] + L-Tryptophan [cytosol]
   Genes: WP_004981288.1

56. Thiosulfate transport via ABC system (TSULabc), EC 3.6.3.25
   ATP [cytosol] + H2O [cytosol] + Thiosulfate [extracellular space] => ADP [cytosol] + H+ [cytosol] + Phosphate [cytosol] + Thiosulfate [cytosol]
   Genes: WP_010326652.1

57. L tyrosine reversible transport via proton symport (TYRt2r)
   H+ [extracellular space] + L-Tyrosine [extracellular space] <=> H+ [cytosol] + L-Tyrosine [cytosol]
   Genes: WP_004981288.1

58. Uracil transport in via proton symport (URAt2)
   H+ [extracellular space] + Uracil [extracellular space] => H+ [cytosol] + Uracil [cytosol]
   Genes: WP_058951473.1

59. L valine reversible transport via proton symport (VALt2r)
   H+ [extracellular space] + L-Valine [extracellular space] <=> H+ [cytosol] + L-Valine [cytosol]
   Genes: WP_058951725.1

60. Xanthine transport in via proton symport (XANt2)
   H+ [extracellular space] + Xanthine [extracellular space] => H+ [cytosol] + Xanthine [cytosol]
   Genes: WP_058951674.1

61. Zinc transport out via antiport (ZN2t4)
   Zinc [cytosol] + H+ [extracellular space] + Potassium [extracellular space] => H+ [cytosol] + Potassium [cytosol] + Zinc [extracellular space]
   Genes: WP_004693172.1

Genes: WP_004981288.1, WP_004981955.1, WP_058951578.1, WP_004693172.1, WP_002118270.1, WP_005399447.1, WP_010326539.1, WP_058951568.1, WP_005400491.1, WP_010327231.1, WP_058869176.1, WP_058951849.1, WP_010325704.1, WP_010325986.1, WP_058952210.1, WP_058952403.1, WP_058952546.1, WP_010325854.1, WP_010326531.1, WP_058952121.1, WP_058951829.1, WP_017396973.1, WP_004691820.1, WP_004691821.1, WP_005401456.1, WP_005401457.1, WP_010326366.1, WP_058952081.1, WP_058951725.1, WP_058951854.1, WP_010327224.1, WP_010326583.1, WP_010326585.1, WP_010327054.1, WP_010327053.1, WP_004978806.1, WP_004978663.1, WP_010325959.1, WP_058952073.1, WP_004693599.1, WP_058952074.1, WP_058952075.1, WP_010327453.1, WP_005146104.1, WP_010326652.1, WP_058951473.1, WP_058951674.1